akk_GCF_026072915.1 (Zhangjyfree/fast-mic-manuscript): glucose and glucose-1-phosphate degradation
Organism: an organism or community that the file does not name
5 reactions and 1 gene.

1. alpha-D-Glucose 1-phosphate 1,6-phosphomutase, EC 5.4.2.2
   Glucose-1-phosphate <-> D-glucose-6-phosphate  (cytosol)
   Genes: NZ_AP025943_1_1780

2. D-Ribose 1,5-phosphomutase, EC 5.4.2.2
   Ribose 1-phosphate <-> ribose-5-phosphate  (cytosol)
   Genes: NZ_AP025943_1_1780

3. alpha-D-Hexose 1-phosphate 1,6-phosphomutase, EC 5.4.2.2
   alpha-D-Hexose 1-phosphate <-> alpha-D-Hexose 6-phosphate  (cytosol)
   Genes: NZ_AP025943_1_1780

4. alpha-D-glucose 1,6-phosphomutase, EC 5.4.2.2
   Glucose-1-phosphate <-> beta-D-Glucose 6-phosphate  (cytosol)
   Genes: NZ_AP025943_1_1780

5. D-Ribose 1,5-phosphomutase, EC 5.4.2.2
   Ribose 1-phosphate <-> alpha-D-Ribose 5-phosphate  (cytosol)
   Genes: NZ_AP025943_1_1780